mitomodels (opencobra/cobratoolbox), a genome-scale metabolic model of Homo sapiens: subsystems with one or two reactions

ROS detoxification
1. Catalase (CATm), EC 1.11.1.6
   2 Hydrogen Peroxide -> 2 H2O + Oxygen  (mitochondrion)
   Genes: CAT
   Evidence: PMID 1657986, 3755525
2. Superoxide Dismutase (SPODMm), EC 1.15.1.1
   2 H+ + 2 Superoxide -> Oxygen + Hydrogen Peroxide  (mitochondrion)
   Genes: SOD2
   Evidence: PMID 12649272, 9376114
   Note: TV (8-15-2003)

Vitamin B12 metabolism
1. Cob(I)Alamin Adenosyltransferase, Mitochondrial (CBLATm), EC 2.5.1.17
   H+ + ATP + Cob(I)Alamin -> Adenosylcobalamin + Triphosphate  (mitochondrion)
   Genes: MMAA
   Evidence: PMID 12438653, 14633777, 6313022
   Note: JLR (EC 2.5.1.17) IT

Vitamin C metabolism
1. D-Glucuronolactone:NAD+ Oxidoreductase, Mitochondrial (GLACOm), EC 1.5.1.12
   2 H2O + NAD+ + D-Glucurono-6,3-Lactone -> 3 H+ + NADH + D-Glucarate  (mitochondrion)
   Genes: (ALDH4A1) or (ALDH2) or (ALDH4A1) or (ALDH1B1)
   Evidence: PMID 3779687

Triacylglycerol synthesis
1. Glycerol-3-Phosphate Acyltransferase (GPAMm_hs), EC 2.3.1.15
   R Total Coenzyme A + Glycerol 3-Phosphate -> CoA + Lysophosphatidic Acid  (mitochondrion)
   Genes: (GPAM) or (GPAT3) or (GPAT4) or (GPAT2)

Histidine metabolism
1. Imidazole Acetaldeyde Dehydrogenase, Mitochondrial (IMACTD_m), EC 1.5.1.12
   H2O + NAD+ + Imidazole-4-Acetaldehyde -> 2 H+ + NADH + Imidazol-4-Ylacetate  (mitochondrion)
   Genes: (ALDH1B1) or (ALDH4A1) or (ALDH2) or (ALDH4A1)
   Evidence: PMID 2071588
   Note: SAB 2 H's on RHS are there to balance--not certain. enzymatic assay shows substrate used by aldehyde dehydrogenase in human liver

Thiamine metabolism
1. Thiamin Pyrophosphatase, Mitochondrial (TDPm), EC 3.6.1.15
   H2O + Thiamine Diphosphate -> H+ + Orthophosphate + Thiamin Monophosphate  (mitochondrion)
   Evidence: PMID 9755848

Transport, endoplasmic reticular
1. Lipid, Flip-Flop Intracellular Transport (XOLDIOLONEtm)
   7Alpha,12Alpha-Dihydroxycholest-4-En-3-One [mitochondrion] <-> 7Alpha,12Alpha-Dihydroxycholest-4-En-3-One [endoplasmic reticulum]
   Evidence: PMID 12840657
   Note: cholesterol precursor, transport by "diffusion" -> actually beleived to be flip-flop mechanism (PMID: 12840657). NJ
2. Postulated Transport Reaction (r1010)
   N-[(R)-Pantothenoyl]-L-Cysteinate [cytosol] <-> N-[(R)-Pantothenoyl]-L-Cysteinate [mitochondrion]
   Evidence: PMID 14598172, 1735445, 18406340, 1988962, 2351134, 2355017, 6361812, 7892212, 8132483

Purine catabolism
1. Adenosine 5-Monophosphate Phosphohydrolase (r0047), EC 3.1.3.5
   H2O + AMP -> Orthophosphate + Adenosine  (mitochondrion)
   Genes: NT5C2 or NT5C1A or NT5C3A or NT5C or NT5E or NT5C1B or NT5M or NT5C1B-RDH14
   Evidence: PMID 1550832
2. Facilitated Diffusion (r0853)
   ATP [cytosol] + Orthophosphate [mitochondrion] -> Orthophosphate [cytosol] + ATP [mitochondrion]
   Evidence: PMID 8132483

CoA catabolism
1. ATP:Pantothenate 4-Phosphotransferase (r0680), EC 2.7.1.33
   ATP + N-[(R)-Pantothenoyl]-L-Cysteinate -> H+ + ADP + N-((R)-4-Phosphopantothenoyl)-L-Cysteine  (mitochondrion)
   Genes: PANK3 or PANK2 or PANK1 or PANK4
   Evidence: PMID 10625688, 13630913, 15105273, 15659606, 16040613

Phosphatidylinositol phosphate metabolism
1. Phosphatidylinositol-3,4-Bisphosphate 4-Phosphatase (RE1447M), EC 3.1.3.66
   H2O + Phosphatidylinositol 4,5-Bisphosphate <-> Orthophosphate + 1-Phosphatidyl-1D-Myo-Inositol 5-Phosphate  (mitochondrion)
   Genes: OXSM
   Evidence: PMID 11756679, 7556092, 7567999, 9295334, 9356448
2. 1-Phosphatidylinositol 4-Kinase (RE2972M), EC 2.7.1.67
   ATP + 1-Phosphatidyl-1D-Myo-Inositol 5-Phosphate -> H+ + ADP + Phosphatidylinositol 4,5-Bisphosphate  (mitochondrion)
   Genes: (PI4KA) or (PI4KB)
   Evidence: PMID 10358929, 11493657, 7961848, 9211928

Hippurate metabolism
1. Benzoyl Coenzyme A Formation (BZCOAFm)
   CoA + ATP + Benzoate -> AMP + Diphosphate + Benzoyl Coenzyme A  (mitochondrion)
   Evidence: PMID 20849615, 23342949
   Note: AH: Hippurate biosynthesis from benzoic acid via benzoyl-CoA takes place in the mitochondrial of the liver and the renal cortex. Hippurate is a common mammalian-microbial co-metabolite.
2. Hippurate (Benzoylglycinate) Formation (BGLYFm)
   Glycine + Benzoyl Coenzyme A -> H+ + CoA + N-Benzoylglycinate  (mitochondrion)
   Evidence: PMID 20849615, 23342949
   Note: AH: Hippurate biosynthesis from benzoic acid via benzoyl-CoA takes place in the mitochondrial of the liver and the renal cortex. Hippurate is a common mammalian-microbial co-metabolite.

Nucleotide metabolism
1. Nucleoside-Triphosphate Diphosphatase (HMR_3966), EC 3.6.1.19
   H2O + ATP -> H+ + AMP + Diphosphate  (mitochondrion)
   Genes: ITPA